ecModel_batch (SysBioChalmers/EnzymeConstrained_humanModels): Fatty acid transfer reactions
Organism: Homo sapiens
9 reactions and 11 genes.
The model file names no subsystems; reactions are grouped by the subsystem or pathway that their identifiers have in BiGG, VMH, KEGG or MetaCyc, so a group may be only a fragment of its pathway.

- H2O + palmitoyl-CoA => pmet_HMR_0709 in the peroxisome. (arm), encoded by ACOT7 or ACOT2 or PPT1 or BAAT or ACOT4 or ACOT1 or ACOT6 or PPT2.
- [ACP] [cytosol] + acetyl-CoA [cytosol] + 0.000102881 prot_P49327 [extracellular] => acetyl-[ACP] [cytosol] + CoA [cytosol]. (No1), encoded by FASN.
- [ACP] + malonyl-CoA => pmet_HMR_2151 in the cytosol. (arm), encoded by MCAT or FASN.
- dodecanoyl-[ACP] + H2O => pmet_HMR_2172 in the cytosol. (arm), encoded by OLAH or FASN.
- H2O + tetradecanoyl-[ACP] => pmet_HMR_2177 in the cytosol. (arm), encoded by OLAH or FASN.
- H2O + hexadecanoyl-[ACP] => pmet_HMR_2182 in the cytosol. (arm), encoded by OLAH or FASN.
- H2O + tridecanoyl-[ACP] => pmet_HMR_2248 in the cytosol. (arm), encoded by OLAH or FASN.
- H2O + pentadecanoyl-[ACP] => pmet_HMR_2253 in the cytosol. (arm), encoded by OLAH or FASN.
- H2O + heptadecanoyl-[ACP] => pmet_HMR_2258 in the cytosol. (arm), encoded by OLAH or FASN.